One subsystem of Path2Models BMID000000140918, a genome-scale metabolic model of Symbiobacterium thermophilum (strain T / IAM 14863): 14 reactions and 17 genes.
The model assigns no subsystems; reactions are grouped by the KEGG pathway of their KEGG reaction, so a group may be only a fragment of its pathway. Arrows are two-way because the pipeline did not curate directions.

1. Hydrogen selenide:NADP+ oxidoreductase, EC 1.8.1.2, 1.8.1.9
   2 H(+) + 3 H2O + 3 NADP(+) + hydrogen selenide ⇌ 5 H(+) + selenous acid + 3 NADPH  (intracellular)
   Genes: STH1072 or STH1762 or STH2872 or STH965

2. R09367
   H(+) + selenous acid + 4 glutathione ⇌ glutathione disulfide(2-) + 3 H2O + selenodiglutathione(2-)  (intracellular)

3. ATP:selenide, water phosphotransferase, EC 2.7.9.3
   H2O + ATP + hydrogen selenide ⇌ H(+) + selenophosphate + AMP + phosphate  (intracellular)
   Genes: STH2590 or MetaCyc_GJMM_2673_MONOMER

4. selenophosphate:L-seryl-tRNASec selenium transferase, EC 2.9.1.1
   H(+) + phosphate + L-selenocysteinyl-tRNA(Sec) ⇌ selenophosphate + L-seryl-tRNA(Sec)  (intracellular)
   Genes: STH2591 or MetaCyc_GJMM_2674_MONOMER

5. L-selenocysteine selenide-lyase (L-alanine-forming), EC 4.4.1.16
   H(+) + L-alanine zwitterion + an oxidized electron acceptor + hydrogen selenide ⇌ AH2 + L-selenocysteine zwitterion  (intracellular)
   Genes: STH2036

6. O-phosphorylhomoserine:selenocysteine Se-(3-amino-3-carboxypropyl)transferase, EC 2.5.1.-, 2.5.1.48
   H(+) + O-phosphonato-L-homoserine(2-) + L-selenocysteine zwitterion ⇌ H(+) + L-selenocystathionine + phosphate  (intracellular)
   Genes: STH2363

7. O4-succinyl-L-homoserine:L-selenocysteine Se-(3-amino-3-carboxypropyl)transferase, EC 2.5.1.48
   H(+) + L-selenocystathionine + succinate(2-) ⇌ L-selenocysteine zwitterion + O-succinyl-L-homoserinate(1-)  (intracellular)
   Genes: STH2363

8. Selenocystathionine L-homocysteine-lyase (deaminating), EC 4.4.1.8
   2 H(+) + NH4(+) + pyruvate + selenohomocysteine ⇌ 2 H(+) + L-selenocystathionine + H2O  (intracellular)
   Genes: MetaCyc_GJMM_148_MONOMER or MetaCyc_GJMM_2437_MONOMER

9. ATP:selenate adenylyltransferase, EC 2.7.7.4
   2 H(+) + selenic acid + ATP ⇌ 2 H(+) + diphosphate(3-) + adenosine 5'-phosphoselenate  (intracellular)
   Genes: STH1143 or MetaCyc_GJMM_1212_MONOMER

10. Selenomethionine:tRNAMet ligase (AMP-forming), EC 6.1.1.10
   diphosphate(3-) + AMP + Sem-tRNA(Met) ⇌ L-selenomethionine + ATP + tRNA(Met)  (intracellular)
   Genes: STH3252

11. Selenomethionine methanethiol-lyase (deaminating), EC 4.4.1.1, 4.4.1.11
   NH4(+) + 2-oxobutanoate + methylselenol ⇌ L-selenomethionine + H2O  (intracellular)
   Genes: STH832

12. 5-methyltetrahydropteroyltri-L-glutamate:L-selenohomocysteine Se-methyltransferase, EC 2.1.1.13, 2.1.1.14
   5 H(+) + L-selenomethionine + tetrahydropteroyltri-L-glutamate(4-) ⇌ 5 H(+) + selenohomocysteine + 5-methyltetrahydropteroyltri-L-glutamate(4-)  (intracellular)
   Genes: STH2500

13. Se-methyl-L-selenocysteine methaneselenol-lyase (deaminating; pyruvate-forming), EC 4.4.1.16
   H2O + Se-methyl-L-selenocysteine zwitterion ⇌ NH4(+) + pyruvate + methylselenol  (intracellular)
   Genes: STH2036

14. methaneselenol:NADP+ oxidoreductase, EC 1.8.1.9
   2 H2O + 2 NADP(+) + methylselenol ⇌ 2 H(+) + Methylselenic acid + 2 NADPH  (intracellular)
   Genes: STH1072 or STH1762 or STH2872 or STH965

Genes: STH1072, STH1762, STH2872, STH965, STH2590, MetaCyc_GJMM_2673_MONOMER, STH832, STH3252, STH2363, STH2036, STH1143, MetaCyc_GJMM_1212_MONOMER, STH2591, MetaCyc_GJMM_2674_MONOMER, STH2500, MetaCyc_GJMM_148_MONOMER, MetaCyc_GJMM_2437_MONOMER

Subsystem: Selenocompound metabolism